Path2Models BMID000000142620: Phosphonate and phosphinate metabolism
Organism: Listeria monocytogenes J0161
2 reactions and 2 genes.
The model assigns no subsystems; reactions are grouped by the KEGG pathway of their KEGG reaction, so a group may be only a fragment of its pathway. Arrows are two-way because the pipeline did not curate directions.

1. Phosphonoacetate phosphonohydrolase (MNXR6705_i), EC 3.11.1.2
   H2O + hydrogen phosphonatoacetate(2-) ⇌ H(+) + acetate + phosphate  (intracellular)
   Genes: LMOG_02711

2. acetyl-CoA:demethylphosphinothricin N-acetyltransferase (MNXR18463_i), EC 2.3.1.-
   H(+) + CoA + N-acetyl demethylphosphinothricin ⇌ acetyl-CoA(4-) + demethyl-phosphinothricin  (intracellular)
   Genes: LMOG_00301